One subsystem of PST_pao1_temp_biomass (gregmedlock/psy_recon), a genome-scale metabolic model of an organism or community that the file does not name: 5 reactions and 5 genes.
The model file names no subsystems; reactions are grouped by the subsystem or pathway that their identifiers have in BiGG, VMH, KEGG or MetaCyc, so a group may be only a fragment of its pathway.

1. L-Tyrosine:2-oxoglutarate aminotransferase, EC 2.6.1.1, 2.6.1.5, 2.6.1.57
   2-Oxoglutarate + L-Tyrosine ⇌ L-Glutamate + p-hydroxyphenylpyruvate  (cytosol)
   Genes: PSPTO_2163

2. chorismate pyruvate-lyase (4-hydroxybenzoate-forming), EC 4.1.3.40
   Chorismate → Pyruvate + 4-Hydroxybenzoate  (cytosol)
   Genes: PSPTO_5475

3. all-trans-octaprenyl-diphosphate:4-hydroxybenzoate 3-octaprenyltransferase, EC 2.5.1.-, 2.5.1.39
   4-Hydroxybenzoate + Farnesylfarnesylgeraniol → PPi + H+ + 3-Octaprenyl-4-hydroxybenzoate  (cytosol)
   Genes: PSPTO_5476

4. solanesyl-diphosphate:4-hydroxybenzoate nonaprenyltransferase, EC 2.5.1.39
   4-Hydroxybenzoate + Solanesyl diphosphate ⇌ PPi + H+ + Nonaprenyl-4-hydroxybenzoate  (cytosol)
   Genes: PSPTO_5476

5. O-Succinylbenzoate:CoA ligase (AMP-forming), EC 6.2.1.26
   ATP + CoA + Succinylbenzoate → PPi + AMP + H+ + Succinylbenzoyl-CoA  (cytosol)
   Genes: PSPTO_4097 or PSPTO_4098

Genes: PSPTO_2163, PSPTO_5475, PSPTO_4097, PSPTO_4098, PSPTO_5476

Subsystem: Ubiquinone and other terpenoid-quinone biosynthesis